Tryptophan metabolism in an organism or community that the file does not name
Subsystem of 1496.5990.PATRIC.KEGGprot.bhi (csbl/cdifficile_diet_interactions), a genome-scale metabolic model of an organism or community that the file does not name. It holds 10 reactions and 10 genes.
The model file names no subsystems; reactions are grouped by the subsystem or pathway that their identifiers have in BiGG, VMH, KEGG or MetaCyc, so a group may be only a fragment of its pathway.
Gene identifiers with a prefix, such as lrs:PX52LOC_04805, appear to be sequence matches in KEGG and can belong to other species.

1. 3-Indoleacetonitrile aminohydrolase (rxn38356_c), EC 3.5.5.1
   3-Indoleacetonitrile + 2 H2O <-> Indoleacetate + NH3  (cytosol)
   Genes: lrs:PX52LOC_04805 or cdf:CD630_28420

2. Indole-3-acetaldehyde:NAD+ oxidoreductase (rxn31901_c), EC 1.2.1.3
   Indoleacetaldehyde + H2O + NAD <-> NADH + 2 H+ + Indoleacetate  (cytosol)
   Genes: cdc:CD196_2070

3. 5-Hydroxyindoleacetaldehyde:NAD+ oxidoreductase (rxn33432_c), EC 1.2.1.3
   5-Hydroxyindoleacetaldehyde + H2O + NAD <-> 5-Hydroxyindoleacetate + NADH + 2 H+  (cytosol)
   Genes: cdc:CD196_2070

4. 2-Aminomuconate Aminohydrolase (rxn02743_c), EC 3.5.99.5
   o-Aminomuconate + H2O -> 4-Oxalocrotonate + NH3  (cytosol)
   Genes: mau:Micau_4936 or sufl:FIL70_14010

5. Hydorogen-peroxide:hydrogen-peroxide oxidoreductase (rxn11962_c), EC 1.11.1.21, 1.11.1.6
   2 3-Hydroxyanthranilate + 4 O2 -> 2 O2- + Cinnavalininate + 2 H2O2 + 2 H+  (cytosol)
   Genes: rsa:RSal33209_0845

6. Acetyl-CoA:aralkylamine N-acetyltransferase (rxn02084_c), EC 2.3.1.87
   Serotonin + Acetyl-CoA -> N-Acetylserotonin + CoA + H+  (cytosol)
   Genes: pprf:DPRO_3122

7. Arylformamidase (rxn34212_c), EC 3.5.1.9
   N-Formylkynurenine + H2O <-> L-Kynurenine + Formate + H+  (cytosol)
   Genes: pdc:CDIF630_02175

8. Aryl-formylamine amidohydrolase (rxn03362_c), EC 3.5.1.9
   5-Hydroxy-N-formylkynurenine + H2O <-> 5-Hydroxykynurenine + Formate + H+  (cytosol)
   Genes: pdc:CDIF630_02175

9. N-Formylanthranilate amidohydrolase (rxn00729_c), EC 3.5.1.9
   Formylanthranilate + H2O <-> Formate + H+ + Anthranilate  (cytosol)
   Genes: pdc:CDIF630_02175

10. Indole Acetamide Hydrolase (rxn38702_c), EC 3.5.1.4
   Indole-3-acetamide + H2O -> NH3 + Indoleacetate  (cytosol)
   Genes: lagg:B0E33_10030 or fbt:D770_25305

Genes: lrs:PX52LOC_04805, cdf:CD630_28420, cdc:CD196_2070, mau:Micau_4936, sufl:FIL70_14010, rsa:RSal33209_0845, pprf:DPRO_3122, pdc:CDIF630_02175, lagg:B0E33_10030, fbt:D770_25305